Lipoic acid metabolism in Homo sapiens
Subsystem of HepG2model (SysBioChalmers/EnzymeConstrained_humanModels), a genome-scale metabolic model of Homo sapiens. It holds 5 reactions and 3 genes.

1. HMR_6398, EC 2.7.7.63
   ATP + lipoic acid => lipoyl-AMP + PPi  (cytosol)
   Genes: LIPT1

2. HMR_6400, EC 2.8.1.8, 2.3.1.181
   2 H+ + octanoyl-[ACP] + 2 PAPS + 2 SAM => 2 5-deoxyadenosine + lipoyl-[ACP] + 2 methionine + 2 PAP  (cytosol)
   Genes: LIAS or LIPT2

3. HMR_6401, EC 2.3.1.181
   apoA1 + lipoyl-[ACP] => [ACP] + [protein]-N6-(lipoyl)lysine  (cytosol)
   Genes: LIPT2

4. HMR_6402, EC 2.3.1.181
   apoA1 + octanoyl-[ACP] => [ACP] + [protein]-N6-(octanoyl)lysine  (cytosol)
   Genes: LIPT2

5. HMR_6403, EC 2.8.1.8
   [protein]-N6-(octanoyl)lysine + 2 H+ + 2 PAPS + 2 SAM => [protein]-N6-(lipoyl)lysine + 2 5-deoxyadenosine + 2 methionine + 2 PAP  (cytosol)
   Genes: LIAS

Genes: LIPT1, LIAS, LIPT2